Riboflavin metabolism in Alistipes onderdonkii
Subsystem of 328813.0 (lanl/friendlyNets), a genome-scale metabolic model of Alistipes onderdonkii. It holds 8 reactions and 5 genes.
The model file names no subsystems; reactions are grouped by the subsystem or pathway that their identifiers have in BiGG, VMH, KEGG or MetaCyc, so a group may be only a fragment of its pathway.

1. D-ribulose 5-phosphate formate-lyase (L-3,4-dihydroxybutan-2-one 4-phosphate-forming), EC 4.1.99.12
   D-Ribulose5-phosphate => Formate + 3-4-dihydroxy-2-butanone4-phosphate + H+  (cytosol)
   Genes: WP_055210622.1

2. 5-amino-6-(D-ribitylamino)uracil butanedionetransferase, EC 2.5.1.78
   4--1-D-Ribitylamino-5-aminouracil + 3-4-dihydroxy-2-butanone4-phosphate => 6-7-Dimethyl-8--1-D-ribityllumazine + 2 H2O + Phosphate + H+  (cytosol)
   Genes: WP_022333855.1

3. 6,7-Dimethyl-8-(1-D-ribityl)lumazine:6,7-dimethyl-8-(1-D-ribityl)lumazine 2,3-butanediyltransferase, EC 2.5.1.9
   H+ + 2 6-7-Dimethyl-8--1-D-ribityllumazine => Riboflavin + 4--1-D-Ribitylamino-5-aminouracil  (cytosol)
   Genes: WP_018695274.1

4. ATP:riboflavin 5'-phosphotransferase, EC 2.7.1.26
   Riboflavin + ATP => FMN + ADP + H+  (cytosol)
   Genes: WP_018695225.1 or WP_230317668.1

5. ATP:FMN adenylyltransferase, EC 2.7.7.2
   ATP + FMN => PPi + FAD  (cytosol)
   Genes: WP_018695225.1 or WP_230317668.1

6. GTP 7,8-8,9-dihydrolase (diphosphate-forming), EC 3.5.4.25
   3 H2O + GTP => 2,5-Diamino-6-(5'-phosphoribosylamino)-4-pyrimidineone + PPi + Formate + 3 H+  (cytosol)
   Genes: WP_055210622.1

7. 2,5-diamino-6-(5-phospho-D-ribitylamino)pyrimidin-4(3H)-one:NAD+ 1'-oxidoreductase, EC 1.1.1.302
   NADH + H+ + 2,5-Diamino-6-(5'-phosphoribosylamino)-4-pyrimidineone => 2,5-diamino-6-ribitylamino-4(3H)-pyrimidinone 5'-phosphate + NAD  (cytosol)

8. 2,5-diamino-6-ribitylamino-4(3H)-pyrimidinone 5'-phosphate deaminase, EC 3.5.4.-
   H2O + H+ + 2,5-diamino-6-ribitylamino-4(3H)-pyrimidinone 5'-phosphate => NH3 + 5-Amino-6--5-phosphoribitylaminouracil  (cytosol)

Genes: WP_055210622.1, WP_018695225.1, WP_230317668.1, WP_022333855.1, WP_018695274.1